AGORA2 Comamonas aquatica DA1877: Valine, leucine, and isoleucine metabolism
Organism: Comamonas aquatica DA1877
30 reactions and 31 genes.

- (R)-2,3-Dihydroxy-3-methylpentanoate + NADP+ <=> (R)-3-Hydroxy-3-methyl-2-oxopentanoate + H+ + NADPH in the cytosol. (R)-2,3-Dihydroxy-3-methylpentanoate:NADP+ oxidoreductase (EC 1.1.1.86), encoded by AX13_RS07090.
- (S)-2-Aceto-2-hydroxybutanoate <=> (R)-3-Hydroxy-3-methyl-2-oxopentanoate in the cytosol. (S)-2-Aceto-2-hydroxybutanoate isomerase (EC 1.1.1.86, 5.4.99.3), encoded by AX13_RS07090.
- 2 isobutyryl-CoA(4-) + O2 => 2 2-Methylprop-2-enoyl-CoA + 2 H2O in the cytosol. acyl-CoA dehydrogenase (Isobutiryl-CoA) (EC 1.3.8.1), encoded by AX13_RS13200.
- FAD + isobutyryl-CoA(4-) <=> 2-Methylprop-2-enoyl-CoA + FADH2 in the cytosol. 2-Methylpropanoyl-coa[c]:(acceptor) 2,3-oxidoreductase (EC 1.3.8.1, 1.3.8.7, 1.3.99.12), encoded by AX13_RS00820 or AX13_RS01455.
- (R)-2,3-Dihydroxy-3-methylbutanoate => 3-methyl-2-oxobutanoate + H2O in the cytosol. dihydroxy-acid dehydratase (2,3-dihydroxy-3-methylbutanoate) (EC 4.2.1.9), encoded by AX13_RS07275.
- 3-Carboxy-3-hydroxy-4-methylpentanoate + CoA + H+ <=> 3-methyl-2-oxobutanoate + Acetyl-CoA + H2O in the cytosol. 3-methyl-2-oxobutanoate synthase (EC 2.3.3.13, 4.1.3.12), encoded by AX13_RS07080.
- (R)-2,3-Dihydroxy-3-methylpentanoate => 3-methyl-2-oxopentanoate + H2O in the cytosol. Dihydroxy-acid dehydratase (2,3-dihydroxy-3-methylpentanoate) (EC 4.2.1.9), encoded by AX13_RS07275.
- 3-methyl-2-oxopentanoate + CoA + NAD+ => 2-methylbutanoyl-CoA(4-) + CO2 + NADH in the cytosol. 2-oxoisovalerate dehydrogenase (acylating; 3-methyl-2-oxopentanoate) (EC 1.2.1.25), no gene assigned.
- 2-methylbutanoyl-CoA(4-) + FAD <=> 2-methylcrotonoyl-CoA(4-) + FADH2 in the cytosol. (S)-2-methylbutanoyl-coa[c]:acceptor 2,3-oxidoreductase (EC 1.3.8.1, 1.3.8.7, 1.3.99.12), encoded by AX13_RS00820 or AX13_RS01455.
- 2 2-methylbutanoyl-CoA(4-) + O2 => 2 2-methylcrotonoyl-CoA(4-) + 2 H2O in the cytosol. (S)-2-methylbutanoyl-CoA:oxygen 2,3-oxidoreductase (EC 1.3.8.1), encoded by AX13_RS13200.
- 3-hydroxy-2-methylpropanoate + NAD+ => 2-methyl-3-oxopropanoate + H+ + NADH in the cytosol. 3 hydroxyisobutyrate dehydrogenase (EC 1.1.1.31), encoded by AX13_RS00835 or (AX13_RS08540 or AX13_RS08665 or AX13_RS11680 or AX13_RS15390).
- 2-methyl-3-oxopropanoate + CoA + NAD+ => CO2 + NADH + Propanoyl-CoA in the cytosol. methylmalonate-semialdehyde dehydrogenase (EC 1.2.1.27), encoded by AX13_RS00810 or AX13_RS10495.
- 3-Carboxy-2-hydroxy-4-methylpentanoate + NAD+ <=> 3-Carboxy-4-methyl-2-oxopentanoate + H+ + NADH in the cytosol. 3-isopropylmalate dehydrogenase (EC 1.1.1.85), encoded by AX13_RS03135.
- 3-Carboxy-2-hydroxy-4-methylpentanoate <=> 2-Isopropylmaleate + H2O in the cytosol. 3-isopropylmalate dehydratase (EC 4.2.1.33), encoded by AX13_RS03140 or AX13_RS03150 or (AX13_RS03150 and AX13_RS03140).
- 2-Isopropylmaleate + H2O <=> 3-Carboxy-3-hydroxy-4-methylpentanoate in the cytosol. 2-isopropylmalate hydratase (EC 4.2.1.33), encoded by AX13_RS03140 or AX13_RS03150 or (AX13_RS03140 and AX13_RS03150).
- (R)-2,3-Dihydroxy-3-methylbutanoate + NADP+ <=> (S)-2-Acetolactate + H+ + NADPH in the cytosol. ketol-acid reductoisomerase (2,3-dihydroxy-3-methylbutanoate) (EC 1.1.1.86), encoded by AX13_RS07090.
- (S)-2-Acetolactate + Thiamine diphosphate <=> Hydroxy ethyl Thiamin diphosphate + Pyruvate in the cytosol. 2-Acetolactate pyruvate-lyase (carboxylating) (EC 2.2.1.6), encoded by AX13_RS07100 and AX13_RS07095.
- 2-Oxobutanoate + Hydroxy ethyl Thiamin diphosphate <=> (S)-2-Aceto-2-hydroxybutanoate + Thiamine diphosphate in the cytosol. (S)-2-Aceto-2-hydroxybutanoate pyruvate-lyase (carboxylating) (EC 2.2.1.6), encoded by AX13_RS07095 and AX13_RS07100.
- H+ + Pyruvate + Thiamine diphosphate => CO2 + Hydroxy ethyl Thiamin diphosphate in the cytosol. pyruvatethiamin diphosphate acetaldehydetransferase (EC 2.2.1.6), encoded by (AX13_RS07100 and AX13_RS07095) or AX13_RS09435.
- S-Acetyldihydrolipoamide + Thiamine diphosphate => Hydroxy ethyl Thiamin diphosphate + lipoamide in the cytosol. Lipoamide synthase (EC 1.2.4.1), encoded by AX13_RS09435.
- (S)-2-Acetolactate <=> 2-Oxo-3-hydroxyisovalerate in the cytosol. (S)-2-Acetolactate isomerase (EC 5.4.99.3, 1.1.1.86), encoded by AX13_RS07090.
- (R)-2,3-Dihydroxy-3-methylbutanoate + NADP+ <=> 2-Oxo-3-hydroxyisovalerate + H+ + NADPH in the cytosol. ketol-acid reductoisomerase (2,3-dihydroxy-3-methylbutanoate) (EC 1.1.1.86), encoded by AX13_RS07090.
- 2-Oxoglutarate + L-leucine <=> 4-methyl-2-oxopentanoate + L-glutamate in the cytosol. Leucine Transaminase (EC 2.6.1.42, 2.6.1.6, 2.6.1.67), no gene assigned.
- 4-methyl-2-oxopentanoate + CoA + NAD+ <=> CO2 + Isovaleryl-CoA + NADH in the cytosol. 2-oxoisovalerate dehydrogenase (acylating; 4-methyl-2-oxopentaoate) (EC 1.2.1.25), no gene assigned.
- FAD + Isovaleryl-CoA <=> 3-methylbut-2-enoyl-CoA(4-) + FADH2 in the cytosol. 3-Methylbutanoyl-CoA:(acceptor) 2,3-oxidoreductase (EC 1.3.8.4), encoded by AX13_RS13165.
- 3-methylbut-2-enoyl-CoA(4-) + ATP + Bicarbonate <=> trans-3-methylglutaconyl-CoA(5-) + ADP + H+ + phosphate in the cytosol. Methylcrotonyl-CoA carboxylase (EC 6.4.1.4), encoded by AX13_RS12905 or (AX13_RS12920 and unknown gene).
- Hydroxymethylglutaryl-CoA <=> trans-3-methylglutaconyl-CoA(5-) + H2O in the cytosol. (S)-3-Hydroxy-3-methylglutaryl-CoA hydro-lyase (EC 4.2.1.18), encoded by AX13_RS12915.
- 2-methylacetoacetyl-CoA(4-) + CoA => Acetyl-CoA + Propanoyl-CoA in the cytosol. 2-Methylacetyl-CoA thiolase (EC 2.3.1.16), encoded by AX13_RS08660 or AX13_RS11685 or AX13_RS01750 or AX13_RS08535 or AX13_RS00320 or AX13_RS13180.
- CoA + 3-oxopropanoate + NAD+ => Acetyl-CoA + CO2 + NADH in the cytosol. methylmalonate-semialdehyde dehydrogenase (malonic semialdehyde) (EC 1.2.1.27), encoded by AX13_RS10495 or AX13_RS00810.
- Acetoacetate + Succinyl-CoA => Acetoacetyl-CoA + Succinate in the cytosol. 3-oxoacid CoA-transferase (Succinyl-CoA: acetoacetate) (EC 2.8.3.5), encoded by AX13_RS01030 or AX13_RS01035.

Genes: AX13_RS07090, AX13_RS00820, AX13_RS01455, AX13_RS07080, AX13_RS07095, AX13_RS07100, AX13_RS09435, AX13_RS13200, AX13_RS13165, AX13_RS07275, AX13_RS00835, AX13_RS08540, AX13_RS08665, AX13_RS11680, AX13_RS15390, AX13_RS03135, AX13_RS03140, AX13_RS03150, AX13_RS08660, AX13_RS11685, AX13_RS01750, AX13_RS08535, AX13_RS00320, AX13_RS13180, AX13_RS12905, AX13_RS12920, AX13_RS12915, AX13_RS00810, AX13_RS10495, AX13_RS01030, AX13_RS01035